# Biosynthesis of amino acids - Methanosarcina barkeri Wiesmoor
KEGG pathway mbw01230
Organism: Methanosarcina barkeri Wiesmoor (Prokaryotes > Archaea > Methanobacteriota > Methanosarcina)
Genes are placed on KEGG's reference pathway by orthology. The organism may not use every step.
Class: Pathway map

## Valine/isoleucine biosynthesis, pyruvate => valine / 2-oxobutanoate => isoleucine (module M00019, complete in this genome)
1. Pyruvate => (S)-2-Acetolactate. (S)-2-Acetolactate + CO2 <=> 2 Pyruvate (R00226, EC 2.2.1.6). Catalysed by acetolactate synthase I/II/III large subunit: MSBRW_0563, MSBRW_0573, MSBRW_0777, MSBRW_2187; acetolactate synthase I/III small subunit: MSBRW_0776.
2. (S)-2-Acetolactate <=> 3-Hydroxy-3-methyl-2-oxobutanoic acid (R05071, EC 1.1.1.86). Catalysed by ketol-acid reductoisomerase: MSBRW_0775.
3. 3-Hydroxy-3-methyl-2-oxobutanoic acid => (R)-2,3-Dihydroxy-3-methylbutanoate. (R)-2,3-Dihydroxy-3-methylbutanoate + NADP+ <=> 3-Hydroxy-3-methyl-2-oxobutanoic acid + NADPH + H+ (R04440, EC 1.1.1.86). Catalysed by ketol-acid reductoisomerase: MSBRW_0775.
  Alternative to steps 2-3: (S)-2-Acetolactate => (R)-2,3-Dihydroxy-3-methylbutanoate. (R)-2,3-Dihydroxy-3-methylbutanoate + NADP+ <=> (S)-2-Acetolactate + NADPH + H+ (R04439, EC 1.1.1.86). Catalysed by ketol-acid reductoisomerase: MSBRW_0775.
4. (R)-2,3-Dihydroxy-3-methylbutanoate => 3-Methyl-2-oxobutanoic acid. (R)-2,3-Dihydroxy-3-methylbutanoate <=> 3-Methyl-2-oxobutanoic acid + H2O (R04441, EC 4.2.1.9). Catalysed by dihydroxy-acid dehydratase: MSBRW_2670.
5. 3-Methyl-2-oxobutanoic acid <=> L-Valine. L-Valine + 2-Oxoglutarate <=> 3-Methyl-2-oxobutanoic acid + L-Glutamate (R01214, EC 2.6.1.42). Catalysed by branched-chain amino acid aminotransferase: MSBRW_0427.
6. New starting compound: 2-Oxobutanoate => (S)-2-Aceto-2-hydroxybutanoate. Pyruvate + 2-Oxobutanoate <=> (S)-2-Aceto-2-hydroxybutanoate + CO2 (R08648, EC 2.2.1.6). Catalysed by acetolactate synthase I/II/III large subunit: MSBRW_0563, MSBRW_0573, MSBRW_0777, MSBRW_2187; acetolactate synthase I/III small subunit: MSBRW_0776.
7. (S)-2-Aceto-2-hydroxybutanoate <=> (R)-3-Hydroxy-3-methyl-2-oxopentanoate (R05069, EC 1.1.1.86). Catalysed by ketol-acid reductoisomerase: MSBRW_0775.
8. (R)-3-Hydroxy-3-methyl-2-oxopentanoate => (R)-2,3-Dihydroxy-3-methylpentanoate. (R)-2,3-Dihydroxy-3-methylpentanoate + NADP+ <=> (R)-3-Hydroxy-3-methyl-2-oxopentanoate + NADPH + H+ (R05068, EC 1.1.1.86). Catalysed by ketol-acid reductoisomerase: MSBRW_0775.
9. (R)-2,3-Dihydroxy-3-methylpentanoate => (S)-3-Methyl-2-oxopentanoic acid. (R)-2,3-Dihydroxy-3-methylpentanoate <=> (S)-3-Methyl-2-oxopentanoic acid + H2O (R05070, EC 4.2.1.9). Catalysed by dihydroxy-acid dehydratase: MSBRW_2670.
10. (S)-3-Methyl-2-oxopentanoic acid <=> L-Isoleucine. L-Isoleucine + 2-Oxoglutarate <=> (S)-3-Methyl-2-oxopentanoic acid + L-Glutamate (R02199, EC 2.6.1.42). Catalysed by branched-chain amino acid aminotransferase: MSBRW_0427.

## Glycolysis, core module involving three-carbon compounds (module M00002, complete in this genome)
1. Glycerone phosphate <=> D-Glyceraldehyde 3-phosphate. D-Glyceraldehyde 3-phosphate <=> Glycerone phosphate (R01015, EC 5.3.1.1). Catalysed by triosephosphate isomerase (TIM): MSBRW_0062.
2. D-Glyceraldehyde 3-phosphate <=> 3-Phospho-D-glyceroyl phosphate. D-Glyceraldehyde 3-phosphate + Orthophosphate + NAD+ <=> 3-Phospho-D-glyceroyl phosphate + NADH + H+ (R01061, EC 1.2.1.59). Catalysed by glyceraldehyde-3-phosphate dehydrogenase (NAD(P)+) (phosphorylating): MSBRW_1171, MSBRW_2552. Alternatively: D-Glyceraldehyde 3-phosphate + Orthophosphate + NADP+ <=> 3-Phospho-D-glyceroyl phosphate + NADPH + H+ (R01063, EC 1.2.1.59). Catalysed by glyceraldehyde-3-phosphate dehydrogenase (NAD(P)+) (phosphorylating): MSBRW_1171, MSBRW_2552.
3. 3-Phospho-D-glyceroyl phosphate <=> 3-Phospho-D-glycerate. ATP + 3-Phospho-D-glycerate <=> ADP + 3-Phospho-D-glyceroyl phosphate (R01512, EC 2.7.2.3). Catalysed by phosphoglycerate kinase: MSBRW_1173, MSBRW_2927.
4. 3-Phospho-D-glycerate <=> 2-Phospho-D-glycerate. 2-Phospho-D-glycerate <=> 3-Phospho-D-glycerate (R01518, EC 5.4.2.11, 5.4.2.12). Catalysed by 2,3-bisphosphoglycerate-dependent phosphoglycerate mutase: MSBRW_1776; 2,3-bisphosphoglycerate-independent phosphoglycerate mutase: MSBRW_2526, MSBRW_3501; 2,3-bisphosphoglycerate-independent phosphoglycerate mutase: MSBRW_0139.
5. 2-Phospho-D-glycerate <=> Phosphoenolpyruvate. 2-Phospho-D-glycerate <=> Phosphoenolpyruvate + H2O (R00658, EC 4.2.1.11). Catalysed by enolase 1/2/3: MSBRW_1884.
6. Phosphoenolpyruvate => Pyruvate. ATP + Pyruvate <=> ADP + Phosphoenolpyruvate (R00200, EC 2.7.1.40). Catalysed by pyruvate kinase: MSBRW_0822.

## Tryptophan biosynthesis, chorismate => tryptophan (module M00023, complete in this genome)
1. Chorismate => Anthranilate. Chorismate + Ammonia <=> Anthranilate + Pyruvate + H2O (R00985, EC 4.1.3.27). Catalysed by anthranilate synthase component I: MSBRW_1106; anthranilate synthase component II: MSBRW_1105. Alternatively: Chorismate + L-Glutamine <=> Anthranilate + Pyruvate + L-Glutamate (R00986, EC 4.1.3.27). Catalysed by anthranilate synthase component I: MSBRW_1106; anthranilate synthase component II: MSBRW_1105.
2. Anthranilate => N-(5-Phospho-D-ribosyl)anthranilate. N-(5-Phospho-D-ribosyl)anthranilate + Diphosphate <=> Anthranilate + 5-Phospho-alpha-D-ribose 1-diphosphate (R01073, EC 2.4.2.18). Catalysed by anthranilate phosphoribosyltransferase: MSBRW_1108.
3. N-(5-Phospho-D-ribosyl)anthranilate <=> 1-(2-Carboxyphenylamino)-1-deoxy-D-ribulose 5-phosphate (R03509, EC 5.3.1.24). Catalysed by phosphoribosylanthranilate isomerase: MSBRW_1107.
4. 1-(2-Carboxyphenylamino)-1-deoxy-D-ribulose 5-phosphate => Indoleglycerol phosphate. 1-(2-Carboxyphenylamino)-1-deoxy-D-ribulose 5-phosphate <=> Indoleglycerol phosphate + CO2 + H2O (R03508, EC 4.1.1.48). Catalysed by indole-3-glycerol phosphate synthase: MSBRW_1111.
5. Indoleglycerol phosphate => L-Tryptophan. L-Serine + Indoleglycerol phosphate <=> L-Tryptophan + D-Glyceraldehyde 3-phosphate + H2O (R02722, EC 4.2.1.20). Catalysed by tryptophan synthase alpha chain: MSBRW_1109; tryptophan synthase beta chain: MSBRW_1110; tryptophan synthase beta chain: MSBRW_1231.

## Ornithine biosynthesis, glutamate => ornithine (module M00028, complete in this genome)
1. L-Glutamate => N-Acetyl-L-glutamate. Acetyl-CoA + L-Glutamate <=> CoA + N-Acetyl-L-glutamate (R00259, EC 2.3.1.1). Catalysed by amino-acid N-acetyltransferase: MSBRW_0278, MSBRW_0416; glutamate N-acetyltransferase / amino-acid N-acetyltransferase: MSBRW_2732.
2. N-Acetyl-L-glutamate => N-Acetyl-L-glutamate 5-phosphate. ATP + N-Acetyl-L-glutamate <=> ADP + N-Acetyl-L-glutamate 5-phosphate (R02649, EC 2.7.2.8). Catalysed by acetylglutamate kinase: MSBRW_3542.
3. N-Acetyl-L-glutamate 5-phosphate => N-Acetyl-L-glutamate 5-semialdehyde. N-Acetyl-L-glutamate 5-semialdehyde + Orthophosphate + NADP+ <=> N-Acetyl-L-glutamate 5-phosphate + NADPH + H+ (R03443, EC 1.2.1.38). Catalysed by N-acetyl-gamma-glutamyl-phosphate reductase: MSBRW_2734.
4. N-Acetyl-L-glutamate 5-semialdehyde => N-Acetylornithine. N-Acetylornithine + 2-Oxoglutarate <=> N-Acetyl-L-glutamate 5-semialdehyde + L-Glutamate (R02283, EC 2.6.1.11). Catalysed by acetylornithine/N-succinyldiaminopimelate aminotransferase: MSBRW_0127, MSBRW_1454.
5. N-Acetylornithine => L-Ornithine. N-Acetylornithine + L-Glutamate <=> L-Ornithine + N-Acetyl-L-glutamate (R02282, EC 2.3.1.35). Catalysed by glutamate N-acetyltransferase / amino-acid N-acetyltransferase: MSBRW_2732.

## Isoleucine biosynthesis, pyruvate => 2-oxobutanoate (module M00535, complete in this genome)
1. Pyruvate => (R)-2-Methylmalate. Acetyl-CoA + Pyruvate + H2O <=> (R)-2-Methylmalate + CoA (R07399, EC 2.3.3.21). Catalysed by (R)-citramalate synthase: MSBRW_0778.
2. (R)-2-Methylmalate => 2-Methylmaleate. (R)-2-Methylmalate <=> 2-Methylmaleate + H2O (R03896, EC 4.2.1.35). Catalysed by 3-isopropylmalate/(R)-2-methylmalate dehydratase large subunit: MSBRW_2574; 3-isopropylmalate/(R)-2-methylmalate dehydratase small subunit: MSBRW_3387.
3. 2-Methylmaleate => D-erythro-3-Methylmalate. 2-Methylmaleate + H2O <=> D-erythro-3-Methylmalate (R03898, EC 4.2.1.35). Catalysed by 3-isopropylmalate/(R)-2-methylmalate dehydratase large subunit: MSBRW_2574; 3-isopropylmalate/(R)-2-methylmalate dehydratase small subunit: MSBRW_3387.
4. D-erythro-3-Methylmalate => 2-Oxobutanoate. 2-Oxobutanoate + CO2 + NADH + H+ <=> D-erythro-3-Methylmalate + NAD+ (R00994, EC 1.1.1.85). Catalysed by 3-isopropylmalate dehydrogenase: MSBRW_3386.

## Serine biosynthesis, glycerate-3P => serine (module M00020, complete in this genome)
1. 3-Phospho-D-glycerate <=> 3-Phosphonooxypyruvate. 3-Phospho-D-glycerate + NAD+ <=> 3-Phosphonooxypyruvate + NADH + H+ (R01513, EC 1.1.1.95). Catalysed by D-3-phosphoglycerate dehydrogenase / 2-oxoglutarate reductase: MSBRW_3296.
2. 3-Phosphonooxypyruvate <=> O-Phospho-L-serine. O-Phospho-L-serine + 2-Oxoglutarate <=> 3-Phosphonooxypyruvate + L-Glutamate (R04173, EC 2.6.1.52). Catalysed by phosphoserine aminotransferase: MSBRW_3430.
3. O-Phospho-L-serine => L-Serine. O-Phospho-L-serine + H2O <=> L-Serine + Orthophosphate (R00582, EC 3.1.3.3). Catalysed by phosphoserine phosphatase: MSBRW_3628.

## Citrate cycle, first carbon oxidation, oxaloacetate => 2-oxoglutarate (module M00010, complete in this genome)
1. Oxaloacetate + Acetyl-CoA => Citrate. Citrate + CoA <=> Acetyl-CoA + H2O + Oxaloacetate (R00351, EC 2.3.3.1, 2.3.3.3). Catalysed by citrate synthase: MSBRW_0286; citrate (Re)-synthase: MSBRW_0379.
2. Citrate => Isocitrate. Citrate <=> cis-Aconitate + H2O (R01325, EC 4.2.1.3). Catalysed by aconitate hydratase: MSBRW_0287. Then: Isocitrate <=> cis-Aconitate + H2O (R01900, EC 4.2.1.3). Catalysed by aconitate hydratase: MSBRW_0287. Alternatively: Citrate <=> Isocitrate (R01324, EC 4.2.1.3). Catalysed by aconitate hydratase: MSBRW_0287.
3. Isocitrate => 2-Oxoglutarate. Isocitrate + NAD+ <=> 2-Oxoglutarate + CO2 + NADH + H+ (R00709, EC 1.1.1.41). Catalysed by isocitrate dehydrogenase (NAD+): MSBRW_0380.

## Proline biosynthesis, glutamate => proline (module M00015, complete in this genome)
1. L-Glutamate => L-Glutamyl 5-phosphate. ATP + L-Glutamate <=> ADP + L-Glutamyl 5-phosphate (R00239, EC 2.7.2.11). Catalysed by glutamate 5-kinase: MSBRW_0523.
2. L-Glutamyl 5-phosphate => L-Glutamate 5-semialdehyde. L-Glutamate 5-semialdehyde + Orthophosphate + NADP+ <=> L-Glutamyl 5-phosphate + NADPH + H+ (R03313, EC 1.2.1.41). Catalysed by glutamate-5-semialdehyde dehydrogenase: MSBRW_0522.
3. L-Glutamate 5-semialdehyde => (S)-1-Pyrroline-5-carboxylate. L-Glutamate 5-semialdehyde <=> (S)-1-Pyrroline-5-carboxylate + H2O (R03314). Non-enzymatic.
4. (S)-1-Pyrroline-5-carboxylate => L-Proline. L-Proline + NADP+ <=> (S)-1-Pyrroline-5-carboxylate + NADPH + H+ (R01251, EC 1.5.1.2). Catalysed by pyrroline-5-carboxylate reductase: MSBRW_0524.

## Arginine biosynthesis, ornithine => arginine (module M00844, complete in this genome)
1. Carbamoyl phosphate + L-Ornithine => L-Citrulline. Carbamoyl phosphate + L-Ornithine <=> Orthophosphate + L-Citrulline (R01398, EC 2.1.3.3). Catalysed by ornithine carbamoyltransferase: MSBRW_1223.
2. L-Citrulline + L-Aspartate => N-(L-Arginino)succinate. ATP + L-Citrulline + L-Aspartate <=> AMP + Diphosphate + N-(L-Arginino)succinate (R01954, EC 6.3.4.5). Catalysed by argininosuccinate synthase: MSBRW_2375.
3. N-(L-Arginino)succinate => L-Arginine + Fumarate. N-(L-Arginino)succinate <=> Fumarate + L-Arginine (R01086, EC 4.3.2.1). Catalysed by argininosuccinate lyase: MSBRW_0992.

## Cysteine biosynthesis, serine => cysteine (module M00021, complete in this genome)
1. L-Serine => O-Acetyl-L-serine. L-Serine + Acetyl-CoA <=> O-Acetyl-L-serine + CoA (R00586, EC 2.3.1.30). Catalysed by serine O-acetyltransferase: MSBRW_0528, MSBRW_2327, MSBRW_3616.
2. O-Acetyl-L-serine + Hydrogen sulfide => L-Cysteine. O-Acetyl-L-serine + Hydrogen sulfide <=> L-Cysteine + Acetate (R00897, EC 2.5.1.47). Catalysed by cysteine synthase: MSBRW_2326.

## Pentose phosphate pathway, archaea, fructose-6P => ribose-5P (module M00580, complete in this genome)
1. D-Fructose 6-phosphate <=> D-arabino-Hex-3-ulose 6-phosphate. D-arabino-Hex-3-ulose 6-phosphate <=> D-Fructose 6-phosphate (R05339, EC 5.3.1.27). Catalysed by 6-phospho-3-hexuloisomerase: MSBRW_1605; 3-hexulose-6-phosphate synthase / 6-phospho-3-hexuloisomerase: MSBRW_3553.
2. D-arabino-Hex-3-ulose 6-phosphate <=> D-Ribulose 5-phosphate. D-Ribulose 5-phosphate + Formaldehyde <=> D-arabino-Hex-3-ulose 6-phosphate (R05338, EC 4.1.2.43). Catalysed by bifunctional enzyme Fae/Hps: MSBRW_0061; 3-hexulose-6-phosphate synthase / 6-phospho-3-hexuloisomerase: MSBRW_3553.
3. D-Ribulose 5-phosphate <=> D-Ribose 5-phosphate. Reaction R01056. No gene is listed for this step.

## Lysine biosynthesis, DAP aminotransferase pathway, aspartate => lysine (module M00527, partly present)
1. L-Aspartate => 4-Phospho-L-aspartate. ATP + L-Aspartate <=> ADP + 4-Phospho-L-aspartate (R00480, EC 2.7.2.4). Catalysed by aspartate kinase: MSBRW_0138.
2. 4-Phospho-L-aspartate => L-Aspartate 4-semialdehyde. L-Aspartate 4-semialdehyde + Orthophosphate + NADP+ <=> 4-Phospho-L-aspartate + NADPH + H+ (R02291, EC 1.2.1.11). Catalysed by aspartate-semialdehyde dehydrogenase: MSBRW_0241.
3. L-Aspartate 4-semialdehyde => (2S,4S)-4-Hydroxy-2,3,4,5-tetrahydrodipicolinate. L-Aspartate 4-semialdehyde + Pyruvate <=> (2S,4S)-4-Hydroxy-2,3,4,5-tetrahydrodipicolinate + H2O (R10147, EC 4.3.3.7). Catalysed by 4-hydroxy-tetrahydrodipicolinate synthase: MSBRW_3573.
4. (2S,4S)-4-Hydroxy-2,3,4,5-tetrahydrodipicolinate => 2,3,4,5-Tetrahydrodipicolinate. 2,3,4,5-Tetrahydrodipicolinate + NAD+ + H2O <=> (2S,4S)-4-Hydroxy-2,3,4,5-tetrahydrodipicolinate + NADH + H+ (R04198, EC 1.17.1.8). Catalysed by 4-hydroxy-tetrahydrodipicolinate reductase: MSBRW_3572. Alternatively: 2,3,4,5-Tetrahydrodipicolinate + NADP+ + H2O <=> (2S,4S)-4-Hydroxy-2,3,4,5-tetrahydrodipicolinate + NADPH + H+ (R04199, EC 1.17.1.8). Catalysed by 4-hydroxy-tetrahydrodipicolinate reductase: MSBRW_3572.
5. 2,3,4,5-Tetrahydrodipicolinate => LL-2,6-Diaminoheptanedioate. LL-2,6-Diaminoheptanedioate + 2-Oxoglutarate <=> 2,3,4,5-Tetrahydrodipicolinate + L-Glutamate + H2O (R07613, EC 2.6.1.83). Catalysed by LL-diaminopimelate aminotransferase: MSBRW_2122.
6. LL-2,6-Diaminoheptanedioate => meso-2,6-Diaminoheptanedioate. Reaction R02735. No gene is listed for this step.
7. meso-2,6-Diaminoheptanedioate => L-Lysine. meso-2,6-Diaminoheptanedioate <=> L-Lysine + CO2 (R00451, EC 4.1.1.20). Catalysed by diaminopimelate decarboxylase: MSBRW_3089.

## Histidine biosynthesis, PRPP => histidine (module M00026, partly present)
1. 5-Phospho-alpha-D-ribose 1-diphosphate => 1-(5-Phospho-D-ribosyl)-ATP. 1-(5-Phospho-D-ribosyl)-ATP + Diphosphate <=> ATP + 5-Phospho-alpha-D-ribose 1-diphosphate (R01071, EC 2.4.2.17). Catalysed by ATP phosphoribosyltransferase: MSBRW_3413.
2. 1-(5-Phospho-D-ribosyl)-ATP => Phosphoribosyl-AMP. 1-(5-Phospho-D-ribosyl)-ATP + H2O <=> Phosphoribosyl-AMP + Diphosphate (R04035, EC 3.6.1.31). Catalysed by phosphoribosyl-ATP pyrophosphohydrolase: MSBRW_2575.
3. Phosphoribosyl-AMP => 5-(5-Phospho-D-ribosylaminoformimino)-1-(5-phosphoribosyl)-imidazole-4-carboxamide. Phosphoribosyl-AMP + H2O <=> 5-(5-Phospho-D-ribosylaminoformimino)-1-(5-phosphoribosyl)-imidazole-4-carboxamide (R04037, EC 3.5.4.19). Catalysed by phosphoribosyl-AMP cyclohydrolase: MSBRW_1077.
4. 5-(5-Phospho-D-ribosylaminoformimino)-1-(5-phosphoribosyl)-imidazole-4-carboxamide <=> N-(5'-Phospho-D-1'-ribulosylformimino)-5-amino-1-(5''-phospho-D-ribosyl)-4-imidazolecarboxamide (R04640, EC 5.3.1.16). Catalysed by phosphoribosylformimino-5-aminoimidazole carboxamide ribotide isomerase: MSBRW_3414, MSBRW_3622.
5. N-(5'-Phospho-D-1'-ribulosylformimino)-5-amino-1-(5''-phospho-D-ribosyl)-4-imidazolecarboxamide => D-erythro-1-(Imidazol-4-yl)glycerol 3-phosphate. N-(5'-Phospho-D-1'-ribulosylformimino)-5-amino-1-(5''-phospho-D-ribosyl)-4-imidazolecarboxamide + L-Glutamine <=> D-erythro-1-(Imidazol-4-yl)glycerol 3-phosphate + 1-(5'-Phosphoribosyl)-5-amino-4-imidazolecarboxamide + L-Glutamate (R04558, EC 4.3.2.10). Catalysed by imidazole glycerol-phosphate synthase subunit HisF: MSBRW_3216; imidazole glycerol-phosphate synthase subunit HisH: MSBRW_1257.
6. D-erythro-1-(Imidazol-4-yl)glycerol 3-phosphate => 3-(Imidazol-4-yl)-2-oxopropyl phosphate. D-erythro-1-(Imidazol-4-yl)glycerol 3-phosphate <=> 3-(Imidazol-4-yl)-2-oxopropyl phosphate + H2O (R03457, EC 4.2.1.19). Catalysed by imidazoleglycerol-phosphate dehydratase: MSBRW_3415.
7. 3-(Imidazol-4-yl)-2-oxopropyl phosphate => L-Histidinol phosphate. L-Histidinol phosphate + 2-Oxoglutarate <=> 3-(Imidazol-4-yl)-2-oxopropyl phosphate + L-Glutamate (R03243, EC 2.6.1.9). Catalysed by histidinol-phosphate aminotransferase: MSBRW_0126.
8. L-Histidinol phosphate => L-Histidinol. Reaction R03013. No gene is listed for this step.
9. L-Histidinol => L-Histidinal. L-Histidinol + NAD+ <=> L-Histidinal + NADH + H+ (R03012, EC 1.1.1.23). Catalysed by histidinol dehydrogenase: MSBRW_1228.
10. L-Histidinal => L-Histidine. L-Histidinal + H2O + NAD+ <=> L-Histidine + NADH + H+ (R01163, EC 1.1.1.23). Catalysed by histidinol dehydrogenase: MSBRW_1228.

## Methionine biosynthesis, aspartate => homoserine => methionine (module M00017, partly present)
1. L-Aspartate => 4-Phospho-L-aspartate. Reaction R00480 (MSBRW_0138), as in step 1 of module M00527.
2. 4-Phospho-L-aspartate => L-Aspartate 4-semialdehyde. Reaction R02291 (MSBRW_0241), as in step 2 of module M00527.
3. L-Aspartate 4-semialdehyde => L-Homoserine. L-Homoserine + NAD+ <=> L-Aspartate 4-semialdehyde + NADH + H+ (R01773, EC 1.1.1.3). Catalysed by homoserine dehydrogenase: MSBRW_2837. Alternatively: L-Homoserine + NADP+ <=> L-Aspartate 4-semialdehyde + NADPH + H+ (R01775, EC 1.1.1.3). Catalysed by homoserine dehydrogenase: MSBRW_2837.
4. L-Homoserine => O-Succinyl-L-homoserine. Succinyl-CoA + L-Homoserine <=> CoA + O-Succinyl-L-homoserine (R01777, EC 2.3.1.46). Catalysed by homoserine O-acetyltransferase/O-succinyltransferase: MSBRW_2320.
5. O-Succinyl-L-homoserine => L-Cystathionine. Reaction R03260. No gene is listed for this step.
6. From the product of step 3: L-Homoserine => O-Phospho-L-homoserine. Reaction R01771. No gene is listed for this step.
7. O-Phospho-L-homoserine => L-Cystathionine. Reaction R13363. No gene is listed for this step.
8. L-Cystathionine => L-Homocysteine. Reaction R01286. No gene is listed for this step.
9. L-Homocysteine => L-Methionine. 5-Methyltetrahydropteroyltri-L-glutamate + L-Homocysteine <=> Tetrahydropteroyltri-L-glutamate + L-Methionine (R04405, EC 2.1.1.14). Catalysed by 5-methyltetrahydropteroyltriglutamate--homocysteine methyltransferase: MSBRW_3697, MSBRW_3698.

## Shikimate pathway, phosphoenolpyruvate + erythrose-4P => chorismate (module M00022, partly present)
1. Phosphoenolpyruvate + D-Erythrose 4-phosphate => 2-Dehydro-3-deoxy-D-arabino-heptonate 7-phosphate. Reaction R01826. No gene is listed for this step.
2. 2-Dehydro-3-deoxy-D-arabino-heptonate 7-phosphate => 3-Dehydroquinate. Reaction R03083. No gene is listed for this step.
3. 3-Dehydroquinate => 3-Dehydroshikimate. 3-Dehydroquinate <=> 3-Dehydroshikimate + H2O (R03084, EC 4.2.1.10). Catalysed by 3-dehydroquinate dehydratase I: MSBRW_0076.
4. 3-Dehydroshikimate => Shikimate. Shikimate + NADP+ <=> 3-Dehydroshikimate + NADPH + H+ (R02413, EC 1.1.1.25). Catalysed by shikimate dehydrogenase: MSBRW_0075.
5. Shikimate => Shikimate 3-phosphate. ATP + Shikimate <=> ADP + Shikimate 3-phosphate (R02412, EC 2.7.1.71). Catalysed by shikimate kinase: MSBRW_1553, MSBRW_1610.
6. Shikimate 3-phosphate => 5-O-(1-Carboxyvinyl)-3-phosphoshikimate. Phosphoenolpyruvate + Shikimate 3-phosphate <=> Orthophosphate + 5-O-(1-Carboxyvinyl)-3-phosphoshikimate (R03460, EC 2.5.1.19). Catalysed by 3-phosphoshikimate 1-carboxyvinyltransferase: MSBRW_0107.
7. 5-O-(1-Carboxyvinyl)-3-phosphoshikimate => Chorismate. 5-O-(1-Carboxyvinyl)-3-phosphoshikimate <=> Chorismate + Orthophosphate (R01714, EC 4.2.3.5). Catalysed by chorismate synthase: MSBRW_3287.

## Phenylalanine biosynthesis, chorismate => phenylpyruvate => phenylalanine (module M00024, partly present)
1. Chorismate <=> Prephenate (R01715, EC 5.4.99.5). Catalysed by chorismate mutase: MSBRW_1611.
2. Prephenate => Phenylpyruvate. Prephenate <=> Phenylpyruvate + H2O + CO2 (R01373, EC 4.2.1.51). Catalysed by prephenate dehydratase: MSBRW_2806.
3. Phenylpyruvate => L-Phenylalanine. L-Phenylalanine + 2-Oxoglutarate <=> Phenylpyruvate + L-Glutamate (R00694, EC 2.6.1.1, 2.6.1.9). Catalysed by aspartate aminotransferase: MSBRW_1604, MSBRW_2656; histidinol-phosphate aminotransferase: MSBRW_0126.

## Tyrosine biosynthesis, chorismate => HPP => tyrosine (module M00025, partly present)
1. Chorismate => Prephenate. Reaction R01715 (MSBRW_1611), as in step 1 of module M00024.
2. Prephenate => 3-(4-Hydroxyphenyl)pyruvate. Prephenate + NAD+ <=> 3-(4-Hydroxyphenyl)pyruvate + CO2 + NADH + H+ (R01728, EC 1.3.1.12). Catalysed by prephenate dehydrogenase: MSBRW_0074.
3. 3-(4-Hydroxyphenyl)pyruvate => L-Tyrosine. L-Tyrosine + 2-Oxoglutarate <=> 3-(4-Hydroxyphenyl)pyruvate + L-Glutamate (R00734, EC 2.6.1.1, 2.6.1.9). Catalysed by aspartate aminotransferase: MSBRW_1604, MSBRW_2656; histidinol-phosphate aminotransferase: MSBRW_0126.

## Further reactions
  N-Succinyl-2-L-amino-6-oxoheptanedioate => N-Succinyl-LL-2,6-diaminoheptanedioate. N-Succinyl-LL-2,6-diaminoheptanedioate + 2-Oxoglutarate <=> N-Succinyl-2-L-amino-6-oxoheptanedioate + L-Glutamate (R04475, EC 2.6.1.17). Catalysed by acetylornithine/N-succinyldiaminopimelate aminotransferase: MSBRW_0127, MSBRW_1454.
  L-Methionine => S-Adenosyl-L-methionine. Orthophosphate + Diphosphate + S-Adenosyl-L-methionine <=> ATP + L-Methionine + H2O (R00177, EC 2.5.1.6). Catalysed by S-adenosylmethionine synthetase: MSBRW_2874, MSBRW_3412.
  2-Oxoglutarate + Acetyl-CoA => (R)-2-Hydroxybutane-1,2,4-tricarboxylate. Acetyl-CoA + H2O + 2-Oxoglutarate <=> (R)-2-Hydroxybutane-1,2,4-tricarboxylate + CoA (R00271, EC 2.3.3.14). Catalysed by methanogen homocitrate synthase: MSBRW_2549.
  (R)-2-Hydroxybutane-1,2,4-tricarboxylate => (Z)-But-1-ene-1,2,4-tricarboxylate. (R)-2-Hydroxybutane-1,2,4-tricarboxylate <=> (Z)-But-1-ene-1,2,4-tricarboxylate + H2O (R03444, EC 4.2.1.114). Catalysed by methanogen homoaconitase large subunit: MSBRW_2776; methanogen homoaconitase small subunit: MSBRW_0751, MSBRW_2476.
  (Z)-But-1-ene-1,2,4-tricarboxylate => Homoisocitrate. Homoisocitrate <=> (Z)-But-1-ene-1,2,4-tricarboxylate + H2O (R04371, EC 4.2.1.114). Catalysed by methanogen homoaconitase large subunit: MSBRW_2776; methanogen homoaconitase small subunit: MSBRW_0751, MSBRW_2476.
  (R)-2-Hydroxybutane-1,2,4-tricarboxylate <=> Homoisocitrate (R09720, EC 4.2.1.114). Catalysed by methanogen homoaconitase large subunit: MSBRW_2776; methanogen homoaconitase small subunit: MSBRW_0751, MSBRW_2476.
  Homoisocitrate => 2-Oxoadipate. Homoisocitrate + NAD+ <=> 2-Oxoadipate + CO2 + NADH + H+ (R01934, EC 1.1.1.87). Catalysed by methanogen homoisocitrate dehydrogenase: MSBRW_0747.
  O-Phospho-L-homoserine => L-Threonine. O-Phospho-L-homoserine + H2O <=> L-Threonine + Orthophosphate (R01466, EC 4.2.3.1). Catalysed by threonine synthase: MSBRW_2688.
  D-Fructose 1,6-bisphosphate <=> D-Glyceraldehyde 3-phosphate. D-Fructose 1,6-bisphosphate <=> Glycerone phosphate + D-Glyceraldehyde 3-phosphate (R01068, EC 4.1.2.13). Catalysed by fructose-bisphosphate aldolase / 6-deoxy-5-ketofructose 1-phosphate synthase: MSBRW_0821, MSBRW_2524; fructose-bisphosphate aldolase / 2-amino-3,7-dideoxy-D-threo-hept-6-ulosonate synthase: MSBRW_0078, MSBRW_0247.
  L-Arogenate => L-Phenylalanine. L-Arogenate <=> L-Phenylalanine + H2O + CO2 (R00691, EC 4.2.1.51). Catalysed by prephenate dehydratase: MSBRW_2806.
  D-Ribose 5-phosphate => 5-Phospho-alpha-D-ribose 1-diphosphate. ATP + D-Ribose 5-phosphate <=> AMP + 5-Phospho-alpha-D-ribose 1-diphosphate (R01049, EC 2.7.6.1). Catalysed by ribose-phosphate pyrophosphokinase: MSBRW_0635.
  Pyruvate => Oxaloacetate. ATP + Pyruvate + HCO3- <=> ADP + Orthophosphate + Oxaloacetate (R00344, EC 6.4.1.1). Catalysed by pyruvate carboxylase subunit A: MSBRW_3143; pyruvate carboxylase subunit B: MSBRW_3144.
  3-Methyl-2-oxobutanoic acid => alpha-Isopropylmalate. alpha-Isopropylmalate + CoA <=> Acetyl-CoA + 3-Methyl-2-oxobutanoic acid + H2O (R01213, EC 2.3.3.13). Catalysed by 2-isopropylmalate synthase: MSBRW_0056.
  alpha-Isopropylmalate => (2R,3S)-3-Isopropylmalate. (2R,3S)-3-Isopropylmalate <=> alpha-Isopropylmalate (R10170, EC 4.2.1.33). Catalysed by 3-isopropylmalate/(R)-2-methylmalate dehydratase large subunit: MSBRW_2574; 3-isopropylmalate/(R)-2-methylmalate dehydratase small subunit: MSBRW_3387.
  (2R,3S)-3-Isopropylmalate => 4-Methyl-2-oxopentanoate. (2R,3S)-3-Isopropylmalate + NAD+ <=> 4-Methyl-2-oxopentanoate + CO2 + NADH + H+ (R10052, EC 1.1.1.85). Catalysed by 3-isopropylmalate dehydrogenase: MSBRW_3386.
  L-Aspartate <=> Oxaloacetate. L-Aspartate + 2-Oxoglutarate <=> Oxaloacetate + L-Glutamate (R00355, EC 2.6.1.1). Catalysed by aspartate aminotransferase: MSBRW_1604, MSBRW_2656.
  L-Aspartate => L-Asparagine. ATP + L-Aspartate + L-Glutamine + H2O <=> AMP + Diphosphate + L-Asparagine + L-Glutamate (R00578, EC 6.3.5.4). Catalysed by asparagine synthase (glutamine-hydrolysing): MSBRW_2490.
  L-Glutamate => L-Glutamine. ATP + L-Glutamate + Ammonia <=> ADP + Orthophosphate + L-Glutamine (R00253, EC 6.3.1.2). Catalysed by glutamine synthetase: MSBRW_0337, MSBRW_2561.
  L-Glutamine => L-Glutamate. 2 L-Glutamate + NADP+ <=> L-Glutamine + 2-Oxoglutarate + NADPH + H+ (R00114, EC 1.4.1.13). Catalysed by glutamate synthase (NADPH) small chain: MSBRW_0768.
  Glycine <=> L-Serine. 5,10-Methylenetetrahydrofolate + Glycine + H2O <=> Tetrahydrofolate + L-Serine (R00945, EC 2.1.2.1). Catalysed by glycine hydroxymethyltransferase: MSBRW_2428.
  D-Fructose 6-phosphate <=> D-Fructose 1,6-bisphosphate. ADP + D-Fructose 6-phosphate <=> AMP + D-Fructose 1,6-bisphosphate (R05805, EC 2.7.1.146). Catalysed by ADP-dependent phosphofructokinase/glucokinase: MSBRW_2730, MSBRW_2731.
  (S)-1-Pyrroline-5-carboxylate => L-Proline. L-Proline + NAD+ <=> (S)-1-Pyrroline-5-carboxylate + NADH + H+ (R01248, EC 1.5.1.2). Catalysed by pyrroline-5-carboxylate reductase: MSBRW_0524.
  O-Phospho-L-serine => L-Cysteine. O-Phospho-L-serine + Hydrogen sulfide <=> L-Cysteine + Orthophosphate (R07274, EC 2.5.1.47). Catalysed by cysteine synthase: MSBRW_2326.
  L-Histidinol => L-Histidine. L-Histidinol + 2 NAD+ + H2O <=> L-Histidine + 2 NADH + 2 H+ (R01158, EC 1.1.1.23). Catalysed by histidinol dehydrogenase: MSBRW_1228.
  L-Leucine <=> 4-Methyl-2-oxopentanoate. L-Leucine + 2-Oxoglutarate <=> 4-Methyl-2-oxopentanoate + L-Glutamate (R01090, EC 2.6.1.42). Catalysed by branched-chain amino acid aminotransferase: MSBRW_0427.

## Modules complete in this genome
  Valine/isoleucine biosynthesis, pyruvate => valine / 2-oxobutanoate => isoleucine (M00019)
  Serine biosynthesis, glycerate-3P => serine (M00020)
  Cysteine biosynthesis, serine => cysteine (M00021)
  Tryptophan biosynthesis, chorismate => tryptophan (M00023)
  Ornithine biosynthesis, glutamate => ornithine (M00028)
  Citrate cycle, first carbon oxidation, oxaloacetate => 2-oxoglutarate (M00010)
  Glycolysis, core module involving three-carbon compounds (M00002)
  PRPP biosynthesis, ribose-5P => PRPP (M00005)
  Proline biosynthesis, glutamate => proline (M00015)
  Isoleucine biosynthesis, pyruvate => 2-oxobutanoate (M00535)
  2-Oxocarboxylic acid chain extension, 2-oxoglutarate => 2-oxoadipate => 2-oxopimelate => 2-oxosuberate (M00608)
  Pentose phosphate pathway, archaea, fructose-6P => ribose-5P (M00580)
  Leucine biosynthesis, 2-oxoisovalerate => 2-oxoisocaproate (M00432)
  Arginine biosynthesis, ornithine => arginine (M00844)
